Fatty acid synthesis in Streptococcus pyogenes MGAS9429
Subsystem of AGORA 1.03 Streptococcus pyogenes MGAS9429, a genome-scale metabolic model of Streptococcus pyogenes MGAS9429. It holds 102 reactions and 6 genes.

1. 10-methyl-undecanoyl-ACPmalonyl-[acyl-carrier-protein] C-acyltransferase (decarboxylating)
   10-methyl-undecanoyl-ACP + proton + Malonyl-[acyl-carrier protein] => 12-methyl-3-oxo-tridecanoyl-ACP + acyl carrier protein + carbon dioxide  (cytosol)
   Genes: g.1107.peg.791 and g.1107.peg.566

2. 12-methyl-3-oxo-tridecanoyl-ACPNADP+ oxidoreductase
   12-methyl-3-oxo-tridecanoyl-ACP + proton + Nicotinamide adenine dinucleotide phosphate - reduced <=> 12-methyl-3-hydroxy-tridecanoyl-ACP + Nicotinamide adenine dinucleotide phosphate  (cytosol)
   Genes: g.1107.peg.1519 or g.1107.peg.465

3. acyl-[acyl-carrier-protein] synthetase  (n-C18:0), EC 6.2.1.20
   acyl carrier protein + ATP + octadecanoate (n-C18:0) => AMP + Octadecanoyl-ACP (n-C18:0ACP) + Diphosphate  (cytosol)

4. acyl-[acyl-carrier-protein] synthetase  (n-C12:0), EC 6.2.1.
   acyl carrier protein + ATP + laurate => AMP + Dodecanoyl-ACP (n-C12:0ACP) + Diphosphate  (cytosol)

5. 3-oxoacyl-[acyl-carrier-protein] synthase (n-C14:0), EC 2.3.1.86
   Dodecanoyl-ACP (n-C12:0ACP) + proton + Malonyl-[acyl-carrier protein] => 3-Oxotetradecanoyl-[acyl-carrier protein] + acyl carrier protein + carbon dioxide  (cytosol)
   Genes: g.1107.peg.566 and g.1107.peg.791

6. 3-oxoacyl-[acyl-carrier-protein] reductase (n-C14:0), EC 1.1.1.100, 2.3.1.-, 2.3.1.85
   3-Oxotetradecanoyl-[acyl-carrier protein] + proton + Nicotinamide adenine dinucleotide phosphate - reduced <=> (R)-3-Hydroxytetradecanoyl-[acyl-carrier protein] + Nicotinamide adenine dinucleotide phosphate  (cytosol)
   Genes: g.1107.peg.465 or g.1107.peg.1519

7. 12-methyl-tridecanoyl-ACPmalonyl-[acyl-carrier-protein] C-acyltransferase (decarboxylating)
   12-methyl-tridecanoyl-ACP + proton + Malonyl-[acyl-carrier protein] => 14-methyl-3-oxo-pentadecanoyl-ACP + acyl carrier protein + carbon dioxide  (cytosol)
   Genes: g.1107.peg.566 and g.1107.peg.791

8. 14-methyl-3-oxo-pentadecanoyl-ACPNADP+ oxidoreductase
   14-methyl-3-oxo-pentadecanoyl-ACP + proton + Nicotinamide adenine dinucleotide phosphate - reduced <=> 14-methyl-3-hydroxy-pentadecanoyl-ACP + Nicotinamide adenine dinucleotide phosphate  (cytosol)
   Genes: g.1107.peg.1519 or g.1107.peg.465

9. 2-methylpropionyl-ACPmalonyl-[acyl-carrier-protein] C-acyltransferase (decarboxylating)
   2-methylpropionyl-ACP,isobutyryl-ACP + proton + Malonyl-[acyl-carrier protein] => 4-methyl-3-oxo-pentanoyl-ACP + acyl carrier protein + carbon dioxide  (cytosol)
   Genes: g.1107.peg.566 and g.1107.peg.791

10. 4-methyl-3-oxo-pentanoyl-ACPNADP+ oxidoreductase
   4-methyl-3-oxo-pentanoyl-ACP + proton + Nicotinamide adenine dinucleotide phosphate - reduced <=> 4-methyl-3-hydroxy-pentanoyl-ACP + Nicotinamide adenine dinucleotide phosphate  (cytosol)
   Genes: g.1107.peg.1519 or g.1107.peg.465

11. 3-methylbutanoyl-ACPmalonyl-[acyl-carrier-protein] C-acyltransferase (decarboxylating)
   3-methylbutanoyl-ACP,isovaleryl-ACP + proton + Malonyl-[acyl-carrier protein] => 5-methyl-3-oxo-hexanoyl-ACP + acyl carrier protein + carbon dioxide  (cytosol)
   Genes: g.1107.peg.791 and g.1107.peg.566

12. 5-methyl-3-oxo-hexanoyl-ACPNADP+ oxidoreductase
   5-methyl-3-oxo-hexanoyl-ACP + proton + Nicotinamide adenine dinucleotide phosphate - reduced <=> 5-methyl-3-hydroxy-hexanoyl-ACP + Nicotinamide adenine dinucleotide phosphate  (cytosol)
   Genes: g.1107.peg.465 or g.1107.peg.1519

13. 5-methyl-3-hydroxy-hexanoyl-ACP hydro-lyase
   5-methyl-3-hydroxy-hexanoyl-ACP => 5-methyl-trans-hex-2-enoyl-ACP + Water  (cytosol)
   Genes: unknown gene

14. 5mthex2eACP[c][e]:nad[c]P+ oxidoreductase (A-specific)
   5-methyl-trans-hex-2-enoyl-ACP + proton + Nicotinamide adenine dinucleotide phosphate - reduced => 5-methyl-hexanoyl-ACP + Nicotinamide adenine dinucleotide phosphate  (cytosol)
   Genes: unknown gene

15. 5-methyl-hexanoyl-ACPmalonyl-[acyl-carrier-protein] C-acyltransferase (decarboxylating)
   5-methyl-hexanoyl-ACP + proton + Malonyl-[acyl-carrier protein] => 7-methyl-3-oxo-octanoyl-ACP + acyl carrier protein + carbon dioxide  (cytosol)
   Genes: g.1107.peg.791 and g.1107.peg.566

16. 7-methyl-3-oxo-octanoyl-ACPNADP+ oxidoreductase
   7-methyl-3-oxo-octanoyl-ACP + proton + Nicotinamide adenine dinucleotide phosphate - reduced <=> 7-methyl-3-hydroxy-octanoyl-ACP + Nicotinamide adenine dinucleotide phosphate  (cytosol)
   Genes: g.1107.peg.465 or g.1107.peg.1519

17. 7-methyl-3-hydroxy-octanoyl-ACP hydro-lyase
   7-methyl-3-hydroxy-octanoyl-ACP => 7-methyl-trans-oct-2-enoyl-ACP + Water  (cytosol)
   Genes: unknown gene

18. 7mtoct2eACP[c][e]:nad[c]P+ oxidoreductase (A-specific)
   7-methyl-trans-oct-2-enoyl-ACP + proton + Nicotinamide adenine dinucleotide phosphate - reduced => 7-methyl-octanoyl-ACP + Nicotinamide adenine dinucleotide phosphate  (cytosol)
   Genes: unknown gene

19. 7-methyl-octanoyl-ACPmalonyl-[acyl-carrier-protein] C-acyltransferase (decarboxylating)
   7-methyl-octanoyl-ACP + proton + Malonyl-[acyl-carrier protein] => 9-methyl-3-oxo-decanoyl-ACP + acyl carrier protein + carbon dioxide  (cytosol)
   Genes: g.1107.peg.566 and g.1107.peg.791

20. 9-methyl-3-oxo-decanoyl-ACPNADP+ oxidoreductase
   9-methyl-3-oxo-decanoyl-ACP + proton + Nicotinamide adenine dinucleotide phosphate - reduced <=> 9-methyl-3-hydroxy-decanoyl-ACP + Nicotinamide adenine dinucleotide phosphate  (cytosol)
   Genes: g.1107.peg.1519 or g.1107.peg.465

21. 9-methyl-3-hydroxy-decanoyl-ACP hydro-lyase
   9-methyl-3-hydroxy-decanoyl-ACP => 9-methyl-trans-dec-2-enoyl-ACP + Water  (cytosol)
   Genes: unknown gene

22. 9-methyl-trans-dec-2-enoyl-ACPNAD+ oxidoreductase (A-specific)
   9-methyl-trans-dec-2-enoyl-ACP + proton + Nicotinamide adenine dinucleotide - reduced => 9-methyl-decanoyl-ACP + Nicotinamide adenine dinucleotide  (cytosol)
   Genes: unknown gene

23. 9-methyl-decanoyl-ACPmalonyl-[acyl-carrier-protein] C-acyltransferase (decarboxylating)
   9-methyl-decanoyl-ACP + proton + Malonyl-[acyl-carrier protein] => 11-methyl-3-oxo-dodecanoyl-ACP + acyl carrier protein + carbon dioxide  (cytosol)
   Genes: g.1107.peg.566 and g.1107.peg.791

24. 11-methyl-3-oxo-dodecanoyl-ACPNADP+ oxidoreductase
   11-methyl-3-oxo-dodecanoyl-ACP + proton + Nicotinamide adenine dinucleotide phosphate - reduced <=> 11-methyl-3-hydroxy-dodecanoyl-ACP + Nicotinamide adenine dinucleotide phosphate  (cytosol)
   Genes: g.1107.peg.465 or g.1107.peg.1519

25. 11-methyl-3-hydroxy-dodecanoyl-ACP hydro-lyase
   11-methyl-3-hydroxy-dodecanoyl-ACP => 11-methyl-trans-dodec-2-enoyl-ACP + Water  (cytosol)
   Genes: unknown gene

26. 11-methyl-trans-dodec-2-enoyl-ACPNAD+ oxidoreductase (A-specific)
   11-methyl-trans-dodec-2-enoyl-ACP + proton + Nicotinamide adenine dinucleotide - reduced => 11-methyl-dodecanoyl-ACP + Nicotinamide adenine dinucleotide  (cytosol)
   Genes: unknown gene

27. 11-methyl-dodecanoyl-ACPmalonyl-[acyl-carrier-protein] C-acyltransferase (decarboxylating)
   11-methyl-dodecanoyl-ACP + proton + Malonyl-[acyl-carrier protein] => 13-methyl-3-oxo-tetra-decanoyl-ACP + acyl carrier protein + carbon dioxide  (cytosol)
   Genes: g.1107.peg.566 and g.1107.peg.791

28. 13-methyl-3-oxo-tetra-decanoyl-ACPNADP+ oxidoreductase
   13-methyl-3-oxo-tetra-decanoyl-ACP + proton + Nicotinamide adenine dinucleotide phosphate - reduced <=> 13-methyl-3-hydroxy-tetra-decanoyl-ACP + Nicotinamide adenine dinucleotide phosphate  (cytosol)
   Genes: g.1107.peg.1519 or g.1107.peg.465

29. 13-methyl-3-hydroxy-tetra-decanoyl-ACP hydro-lyase
   13-methyl-3-hydroxy-tetra-decanoyl-ACP => 13-methyl-trans-tetra-dec-2-enoyl-ACP + Water  (cytosol)
   Genes: unknown gene

30. 13-methyl-trans-tetra-dec-2-enoyl-ACPNAD+ oxidoreductase (A-specific)
   13-methyl-trans-tetra-dec-2-enoyl-ACP + proton + Nicotinamide adenine dinucleotide - reduced => 13-methyl-tetra-decanoyl-ACP + Nicotinamide adenine dinucleotide  (cytosol)
   Genes: unknown gene

31. 13-methyl-tetra-decanoyl-ACPmalonyl-[acyl-carrier-protein] C-acyltransferase (decarboxylating)
   13-methyl-tetra-decanoyl-ACP + proton + Malonyl-[acyl-carrier protein] => 15-methyl-3-oxo-hexa-decanoyl-ACP + acyl carrier protein + carbon dioxide  (cytosol)
   Genes: g.1107.peg.791 and g.1107.peg.566

32. 15-methyl-3-oxo-hexa-decanoyl-ACPNADP+ oxidoreductase
   15-methyl-3-oxo-hexa-decanoyl-ACP + proton + Nicotinamide adenine dinucleotide phosphate - reduced <=> 15-methyl-3-hydroxy-hexa-decanoyl-ACP + Nicotinamide adenine dinucleotide phosphate  (cytosol)
   Genes: g.1107.peg.1519 or g.1107.peg.465

33. 15-methyl-3-hydroxy-hexa-decanoyl-ACP hydro-lyase
   15-methyl-3-hydroxy-hexa-decanoyl-ACP => 15-methyl-trans-hexa-dec-2-enoyl-ACP + Water  (cytosol)
   Genes: unknown gene

34. 15mtpalm2eACP[c][e]:nad[c]P+ oxidoreductase (A-specific)
   15-methyl-trans-hexa-dec-2-enoyl-ACP + proton + Nicotinamide adenine dinucleotide phosphate - reduced => 15-methyl-hexa-decanoyl-ACP + Nicotinamide adenine dinucleotide phosphate  (cytosol)
   Genes: unknown gene

35. 4-methyl-3-oxo-hexanoyl-ACPmalonyl-[acyl-carrier-protein] C-acyltransferase (decarboxylating)
   2-methylbutanoyl-ACP,2-methylbutyryl-ACP + proton + Malonyl-[acyl-carrier protein] => 4-methyl-3-oxo-hexanoyl-ACP + acyl carrier protein + carbon dioxide  (cytosol)
   Genes: g.1107.peg.791 and g.1107.peg.566

36. 4-methyl-3-oxo-hexanoyl-ACPNADP+ oxidoreductase
   4-methyl-3-oxo-hexanoyl-ACP + proton + Nicotinamide adenine dinucleotide phosphate - reduced <=> 4-methyl-3-hydroxy-hexanoyl-ACP + Nicotinamide adenine dinucleotide phosphate  (cytosol)
   Genes: g.1107.peg.1519 or g.1107.peg.465

37. 4-methyl-3-hydroxy-hexanoyl-ACP hydro-lyase
   4-methyl-3-hydroxy-hexanoyl-ACP => 4-methyl-trans-hex-2-enoyl-ACP + Water  (cytosol)
   Genes: unknown gene

38. 4mthex2eACP[c][e]:nad[c]P+ oxidoreductase (A-specific)
   4-methyl-trans-hex-2-enoyl-ACP + proton + Nicotinamide adenine dinucleotide phosphate - reduced => 4-methyl-hexanoyl-ACP + Nicotinamide adenine dinucleotide phosphate  (cytosol)
   Genes: unknown gene

39. 4-methyl-hexanoyl-ACPmalonyl-[acyl-carrier-protein] C-acyltransferase (decarboxylating)
   4-methyl-hexanoyl-ACP + proton + Malonyl-[acyl-carrier protein] => 6-methyl-3-oxo-octanoyl-ACP + acyl carrier protein + carbon dioxide  (cytosol)
   Genes: g.1107.peg.566 and g.1107.peg.791

40. 6-methyl-3-oxo-octanoyl-ACPNADP+ oxidoreductase
   6-methyl-3-oxo-octanoyl-ACP + proton + Nicotinamide adenine dinucleotide phosphate - reduced <=> 6-methyl-3-hydroxy-octanoyl-ACP + Nicotinamide adenine dinucleotide phosphate  (cytosol)
   Genes: g.1107.peg.1519 or g.1107.peg.465

41. 6-methyl-3-hydroxy-octanoyl-ACP hydro-lyase
   6-methyl-3-hydroxy-octanoyl-ACP => 6-methyl-trans-oct-2-enoyl-ACP + Water  (cytosol)
   Genes: unknown gene

42. 6-methyl-trans-oct-2-enoyl-ACPNAD+ oxidoreductase (A-specific)
   6-methyl-trans-oct-2-enoyl-ACP + proton + Nicotinamide adenine dinucleotide - reduced => 6-methyl-octanoyl-ACP + Nicotinamide adenine dinucleotide  (cytosol)
   Genes: unknown gene

43. 6-methyl-octanoyl-ACPmalonyl-[acyl-carrier-protein] C-acyltransferase (decarboxylating)
   6-methyl-octanoyl-ACP + proton + Malonyl-[acyl-carrier protein] => 8-methyl-3-oxo-decanoyl-ACP + acyl carrier protein + carbon dioxide  (cytosol)
   Genes: g.1107.peg.791 and g.1107.peg.566

44. 8-methyl-3-oxo-decanoyl-ACPNADP+ oxidoreductase
   8-methyl-3-oxo-decanoyl-ACP + proton + Nicotinamide adenine dinucleotide phosphate - reduced <=> 8-methyl-3-hydroxy-decanoyl-ACP + Nicotinamide adenine dinucleotide phosphate  (cytosol)
   Genes: g.1107.peg.465 or g.1107.peg.1519

45. 8-methyl-3-hydroxy-decanoyl-ACP hydro-lyase
   8-methyl-3-hydroxy-decanoyl-ACP => 8-methyl-trans-dec-2-enoyl-ACP + Water  (cytosol)
   Genes: unknown gene

46. 8-methyl-trans-dec-2-enoyl-ACPNAD+ oxidoreductase (A-specific)
   8-methyl-trans-dec-2-enoyl-ACP + proton + Nicotinamide adenine dinucleotide - reduced => 8-methyl-decanoyl-ACP + Nicotinamide adenine dinucleotide  (cytosol)
   Genes: unknown gene

47. 8-methyl-decanoyl-ACPmalonyl-[acyl-carrier-protein] C-acyltransferase (decarboxylating)
   8-methyl-decanoyl-ACP + proton + Malonyl-[acyl-carrier protein] => 10-methyl-3-oxo-dodecanoyl-ACP + acyl carrier protein + carbon dioxide  (cytosol)
   Genes: g.1107.peg.566 and g.1107.peg.791

48. 10-methyl-3-oxo-dodecanoyl-ACPNADP+ oxidoreductase
   10-methyl-3-oxo-dodecanoyl-ACP + proton + Nicotinamide adenine dinucleotide phosphate - reduced <=> 10-methyl-3-hydroxy-dodecanoyl-ACP + Nicotinamide adenine dinucleotide phosphate  (cytosol)
   Genes: g.1107.peg.465 or g.1107.peg.1519

49. 10-methyl-3-hydroxy-dodecanoyl-ACP hydro-lyase
   10-methyl-3-hydroxy-dodecanoyl-ACP => 10-methyl-trans-dodec-2-enoyl-ACP + Water  (cytosol)
   Genes: unknown gene

50. 10mtddec2eACP[c][e]:nad[c]P+ oxidoreductase (A-specific)
   10-methyl-trans-dodec-2-enoyl-ACP + proton + Nicotinamide adenine dinucleotide phosphate - reduced => 10-methyl-dodecanoyl-ACP + Nicotinamide adenine dinucleotide phosphate  (cytosol)
   Genes: unknown gene

51. 10-methyl-dodecanoyl-ACPmalonyl-[acyl-carrier-protein] C-acyltransferase (decarboxylating)
   10-methyl-dodecanoyl-ACP + proton + Malonyl-[acyl-carrier protein] => 12-methyl-3-oxo-tetra-decanoyl-ACP + acyl carrier protein + carbon dioxide  (cytosol)
   Genes: g.1107.peg.791 and g.1107.peg.566

52. 12-methyl-3-oxo-tetra-decanoyl-ACPNADP+ oxidoreductase
   12-methyl-3-oxo-tetra-decanoyl-ACP + proton + Nicotinamide adenine dinucleotide phosphate - reduced <=> 12-methyl-3-hydroxy-tetra-decanoyl-ACP + Nicotinamide adenine dinucleotide phosphate  (cytosol)
   Genes: g.1107.peg.465 or g.1107.peg.1519

53. 12-methyl-3-hydroxy-tetra-decanoyl-ACP hydro-lyase
   12-methyl-3-hydroxy-tetra-decanoyl-ACP => 12-methyl-trans-tetra-dec-2-enoyl-ACP + Water  (cytosol)
   Genes: unknown gene

54. 12-methyl-trans-tetra-dec-2-enoyl-ACPNAD+ oxidoreductase (A-specific)
   12-methyl-trans-tetra-dec-2-enoyl-ACP + proton + Nicotinamide adenine dinucleotide - reduced => 12-methyl-tetra-decanoyl-ACP + Nicotinamide adenine dinucleotide  (cytosol)
   Genes: unknown gene

55. 12-methyl-tetra-decanoyl-ACPmalonyl-[acyl-carrier-protein] C-acyltransferase (decarboxylating)
   12-methyl-tetra-decanoyl-ACP + proton + Malonyl-[acyl-carrier protein] => 14-methyl-3-oxo-hexa-decanoyl-ACP + acyl carrier protein + carbon dioxide  (cytosol)
   Genes: g.1107.peg.791 and g.1107.peg.566

56. 14-methyl-3-oxo-hexa-decanoyl-ACPNADP+ oxidoreductase
   14-methyl-3-oxo-hexa-decanoyl-ACP + proton + Nicotinamide adenine dinucleotide phosphate - reduced <=> 14-methyl-3-hydroxy-hexa-decanoyl-ACP + Nicotinamide adenine dinucleotide phosphate  (cytosol)
   Genes: g.1107.peg.465 or g.1107.peg.1519

57. 14-methyl-3-hydroxy-hexa-decanoyl-ACP hydro-lyase
   14-methyl-3-hydroxy-hexa-decanoyl-ACP => 14-methyl-trans-hexa-dec-2-enoyl-ACP + Water  (cytosol)
   Genes: unknown gene

58. 14mtpalm2eACP[c][e]:nad[c]P+ oxidoreductase (A-specific)
   14-methyl-trans-hexa-dec-2-enoyl-ACP + proton + Nicotinamide adenine dinucleotide phosphate - reduced => 14-methyl-hexa-decanoyl-ACP + Nicotinamide adenine dinucleotide phosphate  (cytosol)
   Genes: unknown gene

59. 4-methyl-pentanoyl-ACPmalonyl-[acyl-carrier-protein] C-acyltransferase (decarboxylating)
   4-methyl-pentanoyl-ACP + proton + Malonyl-[acyl-carrier protein] => 6-methyl-3-oxo-heptanoyl-ACP + acyl carrier protein + carbon dioxide  (cytosol)
   Genes: g.1107.peg.791 and g.1107.peg.566

60. 6-methyl-3-oxo-heptanoyl-ACPNADP+ oxidoreductase
   6-methyl-3-oxo-heptanoyl-ACP + proton + Nicotinamide adenine dinucleotide phosphate - reduced <=> 6-methyl-3-hydroxy-heptanoyl-ACP + Nicotinamide adenine dinucleotide phosphate  (cytosol)
   Genes: g.1107.peg.465 or g.1107.peg.1519

61. 6-methyl-heptanoyl-ACPmalonyl-[acyl-carrier-protein] C-acyltransferase (decarboxylating)
   6-methyl-heptanoyl-ACP + proton + Malonyl-[acyl-carrier protein] => 8-methyl-3-oxo-nonanoyl-ACP + acyl carrier protein + carbon dioxide  (cytosol)
   Genes: g.1107.peg.566 and g.1107.peg.791

62. 8-methyl-3-oxo-nonanoyl-ACPNADP+ oxidoreductase
   8-methyl-3-oxo-nonanoyl-ACP + proton + Nicotinamide adenine dinucleotide phosphate - reduced <=> 8-methyl-3-hydroxy-nonanoyl-ACP + Nicotinamide adenine dinucleotide phosphate  (cytosol)
   Genes: g.1107.peg.465 or g.1107.peg.1519

63. 8-methyl-nonanoyl-ACPmalonyl-[acyl-carrier-protein] C-acyltransferase (decarboxylating)
   8-methyl-nonanoyl-ACP + proton + Malonyl-[acyl-carrier protein] => 10-methyl-3-oxo-undecanoyl-ACP + acyl carrier protein + carbon dioxide  (cytosol)
   Genes: g.1107.peg.566 and g.1107.peg.791

64. 10-methyl-3-oxo-undecanoyl-ACPNADP+ oxidoreductase
   10-methyl-3-oxo-undecanoyl-ACP + proton + Nicotinamide adenine dinucleotide phosphate - reduced <=> 10-methyl-3-hydroxy-undecanoyl-ACP + Nicotinamide adenine dinucleotide phosphate  (cytosol)
   Genes: g.1107.peg.465 or g.1107.peg.1519

65. enoyl-[acyl-carrier-protein] reductase (NADH) (n-C10:0), EC 2.3.1.-
   proton + Nicotinamide adenine dinucleotide - reduced + trans-Dec-2-enoyl-[acyl-carrier protein] => Decanoyl-ACP (n-C10:0ACP) + Nicotinamide adenine dinucleotide  (cytosol)

66. 3-oxoacyl-[acyl-carrier-protein] synthase (n-C12:0), EC 2.3.1.86
   Decanoyl-ACP (n-C10:0ACP) + proton + Malonyl-[acyl-carrier protein] => 3-Oxododecanoyl-[acyl-carrier protein] + acyl carrier protein + carbon dioxide  (cytosol)
   Genes: g.1107.peg.566 and g.1107.peg.791

67. 3-oxoacyl-[acyl-carrier-protein] reductase (n-C12:0), EC 1.1.1.100, 2.3.1.-, 2.3.1.85
   3-Oxododecanoyl-[acyl-carrier protein] + proton + Nicotinamide adenine dinucleotide phosphate - reduced <=> (R)-3-Hydroxydodecanoyl-[acyl-carrier protein] + Nicotinamide adenine dinucleotide phosphate  (cytosol)
   Genes: g.1107.peg.1519 or g.1107.peg.465

68. enoyl-[acyl-carrier-protein] reductase (NADH) (n-C12:0), EC 2.3.1.-
   proton + Nicotinamide adenine dinucleotide - reduced + trans-Dodec-2-enoyl-[acyl-carrier protein] => Dodecanoyl-ACP (n-C12:0ACP) + Nicotinamide adenine dinucleotide  (cytosol)

69. enoyl-[acyl-carrier-protein] reductase (NADH) (n-C12:1), EC 1.3.1.9
   proton + Nicotinamide adenine dinucleotide - reduced + trans-3-cis-5-dodecenoyl-[acyl-carrier protein] => cis-dodec-5-enoyl-[acyl-carrier protein] (n-C12:1) + Nicotinamide adenine dinucleotide  (cytosol)

70. enoyl-[acyl-carrier-protein] reductase (NADH) (n-C14:0), EC 2.3.1.-
   proton + Nicotinamide adenine dinucleotide - reduced + trans-Tetradec-2-enoyl-[acyl-carrier protein] => Myristoyl-ACP (n-C14:0ACP) + Nicotinamide adenine dinucleotide  (cytosol)

71. 3-oxoacyl-[acyl-carrier-protein] synthase (n-C16:0), EC 2.3.1.86
   proton + Malonyl-[acyl-carrier protein] + Myristoyl-ACP (n-C14:0ACP) => 3-Oxohexadecanoyl-[acyl-carrier protein] + acyl carrier protein + carbon dioxide  (cytosol)
   Genes: g.1107.peg.791 and g.1107.peg.566

72. 3-oxoacyl-[acyl-carrier-protein] reductase (n-C16:0), EC 1.1.1.100, 2.3.1.-, 2.3.1.85
   3-Oxohexadecanoyl-[acyl-carrier protein] + proton + Nicotinamide adenine dinucleotide phosphate - reduced <=> R-3-hydroxypalmitoyl-[acyl-carrier protein] + Nicotinamide adenine dinucleotide phosphate  (cytosol)
   Genes: g.1107.peg.465 or g.1107.peg.1519

73. 3-hydroxy-palmetoyl-ACP synthesis
   2 proton + Malonyl-[acyl-carrier protein] + Myristoyl-ACP (n-C14:0ACP) + Nicotinamide adenine dinucleotide phosphate - reduced => R-3-hydroxypalmitoyl-[acyl-carrier protein] + acyl carrier protein + carbon dioxide + Nicotinamide adenine dinucleotide phosphate  (cytosol)

74. enoyl-[acyl-carrier-protein] reductase (NADH) (n-C14:1), EC 1.3.1.9
   proton + Nicotinamide adenine dinucleotide - reduced + trans-3-cis-7-myristoleoyl-[acyl-carrier protein] => Nicotinamide adenine dinucleotide + cis-tetradec-7-enoyl-[acyl-carrier protein] (n-C14:1)  (cytosol)

75. enoyl-[acyl-carrier-protein] reductase (NADH) (n-C16:0), EC 1.3.1.9
   proton + Nicotinamide adenine dinucleotide - reduced + trans-Hexadec-2-enoyl-[acyl-carrier protein] => Nicotinamide adenine dinucleotide + Palmitoyl-ACP (n-C16:0ACP)  (cytosol)

76. 3-oxoacyl-[acyl-carrier-protein] synthase (n-C18:0), EC 2.3.1.41
   proton + Malonyl-[acyl-carrier protein] + Palmitoyl-ACP (n-C16:0ACP) => 3-Oxooctadecanoyl-[acyl-carrier protein] + acyl carrier protein + carbon dioxide  (cytosol)
   Genes: g.1107.peg.791 and g.1107.peg.566

77. 3-oxoacyl-[acyl-carrier-protein] reductase (n-C18:0), EC 1.1.1.100
   3-Oxooctadecanoyl-[acyl-carrier protein] + proton + Nicotinamide adenine dinucleotide phosphate - reduced <=> (R)-3-Hydroxyoctadecanoyl-[acyl-carrier protein] + Nicotinamide adenine dinucleotide phosphate  (cytosol)
   Genes: g.1107.peg.1519 or g.1107.peg.465

78. enoyl-[acyl-carrier-protein] reductase (NADH) (n-C16:1), EC 1.3.1.9
   proton + Nicotinamide adenine dinucleotide - reduced + trans-3-cis-9-palmitoleoyl-[acyl-carrier protein] => cis-hexadec-9-enoyl-[acyl-carrier protein] (n-C16:1) + Nicotinamide adenine dinucleotide  (cytosol)

79. enoyl-[acyl-carrier-protein] reductase (NADH) (n-C18:0), EC 1.3.1.9
   proton + Nicotinamide adenine dinucleotide - reduced + trans-octadec-2-enoyl-[acyl-carrier protein] => Nicotinamide adenine dinucleotide + Octadecanoyl-ACP (n-C18:0ACP)  (cytosol)

80. enoyl-[acyl-carrier-protein] reductase (NADH) (n-C18:1), EC 1.3.1.9
   proton + Nicotinamide adenine dinucleotide - reduced + trans-3-cis-11-vacceoyl-[acyl-carrier protein] => Nicotinamide adenine dinucleotide + cis-octadec-11-enoyl-[acyl-carrier protein] (n-C18:1)  (cytosol)

81. enoyl-[acyl-carrier-protein] reductase (NADH) (n-C4:0), EC 2.3.1.-
   But-2-enoyl-[acyl-carrier protein] + proton + Nicotinamide adenine dinucleotide - reduced => Butyryl-ACP (n-C4:0ACP) + Nicotinamide adenine dinucleotide  (cytosol)

82. 3-oxoacyl-[acyl-carrier-protein] synthase (n-C6:0), EC 2.3.1.86
   Butyryl-ACP (n-C4:0ACP) + proton + Malonyl-[acyl-carrier protein] => 3-Oxohexanoyl-[acyl-carrier protein] + acyl carrier protein + carbon dioxide  (cytosol)
   Genes: g.1107.peg.791 and g.1107.peg.566

83. 3-oxoacyl-[acyl-carrier-protein] reductase (n-C6:0), EC 1.1.1.100, 2.3.1.-, 2.3.1.85
   3-Oxohexanoyl-[acyl-carrier protein] + proton + Nicotinamide adenine dinucleotide phosphate - reduced <=> (R)-3-Hydroxyhexanoyl-[acyl-carrier protein] + Nicotinamide adenine dinucleotide phosphate  (cytosol)
   Genes: g.1107.peg.1519 or g.1107.peg.465

84. enoyl-[acyl-carrier-protein] reductase (NADH) (n-C6:0), EC 2.3.1.-
   proton + Nicotinamide adenine dinucleotide - reduced + trans-Hex-2-enoyl-[acyl-carrier protein] => Hexanoyl-ACP (n-C6:0ACP) + Nicotinamide adenine dinucleotide  (cytosol)

85. 3-oxoacyl-[acyl-carrier-protein] synthase (n-C8:0), EC 2.3.1.86
   proton + Hexanoyl-ACP (n-C6:0ACP) + Malonyl-[acyl-carrier protein] => 3-Oxooctanoyl-[acyl-carrier protein] + acyl carrier protein + carbon dioxide  (cytosol)
   Genes: g.1107.peg.566 and g.1107.peg.791

86. 3-oxoacyl-[acyl-carrier-protein] reductase (n-C8:0), EC 1.1.1.100, 2.3.1.-, 2.3.1.85
   3-Oxooctanoyl-[acyl-carrier protein] + proton + Nicotinamide adenine dinucleotide phosphate - reduced <=> (R)-3-Hydroxyoctanoyl-[acyl-carrier protein] + Nicotinamide adenine dinucleotide phosphate  (cytosol)
   Genes: g.1107.peg.465 or g.1107.peg.1519

87. enoyl-[acyl-carrier-protein] reductase (NADH) (n-C8:0), EC 2.3.1.-
   proton + Nicotinamide adenine dinucleotide - reduced + trans-Oct-2-enoyl-[acyl-carrier protein] => Nicotinamide adenine dinucleotide + Octanoyl-ACP (n-C8:0ACP)  (cytosol)

88. 3-oxoacyl-[acyl-carrier-protein] synthase (n-C10:0), EC 2.3.1.86
   proton + Malonyl-[acyl-carrier protein] + Octanoyl-ACP (n-C8:0ACP) => 3-Oxodecanoyl-[acyl-carrier protein] + acyl carrier protein + carbon dioxide  (cytosol)
   Genes: g.1107.peg.791 and g.1107.peg.566

89. 3-oxoacyl-[acyl-carrier-protein] reductase (n-C10:0), EC 1.1.1.100, 2.3.1.-, 2.3.1.85
   3-Oxodecanoyl-[acyl-carrier protein] + proton + Nicotinamide adenine dinucleotide phosphate - reduced <=> (R)-3-Hydroxydecanoyl-[acyl-carrier protein] + Nicotinamide adenine dinucleotide phosphate  (cytosol)
   Genes: g.1107.peg.1519 or g.1107.peg.465

90. fatty-acid--CoA ligase (tetradecanoate)
   ATP + Coenzyme A + tetradecanoate (n-C14:0) <=> AMP + Diphosphate + Tetradecanoyl-CoA (n-C14:0CoA)  (cytosol)
   Genes: g.1107.peg.1308 or g.1107.peg.1222

91. fatty-acid--CoA ligase (hexadecanoate), EC 6.2.1.3
   ATP + Coenzyme A + Hexadecanoate (n-C16:0) <=> AMP + Palmitoyl-CoA (n-C16:0CoA) + Diphosphate  (cytosol)
   Genes: g.1107.peg.1308 or g.1107.peg.1222

92. Fatty-Acid- Coenzyme A Ligase (Hexadecenoate)
   ATP + Coenzyme A + Hexadecenoate (n-C16:1) <=> AMP + Hexadecenoyl-CoA (n-C16:1CoA) + Diphosphate  (cytosol)
   Genes: g.1107.peg.1222 or g.1107.peg.1308

93. fatty-acid--CoA ligase (octadecanoate), EC 6.2.1.3
   ATP + Coenzyme A + octadecanoate (n-C18:0) <=> AMP + Diphosphate + Stearoyl-CoA (n-C18:0CoA)  (cytosol)
   Genes: g.1107.peg.1222 or g.1107.peg.1308

94. fatty-acid--CoA ligase (octadecenoate)
   ATP + Coenzyme A + octadecenoate (n-C18:1) <=> AMP + Octadecenoyl-CoA (n-C18:1CoA) + Diphosphate  (cytosol)
   Genes: g.1107.peg.1308 or g.1107.peg.1222

95. fatty-acid--CoA ligase (ANTEISO15)
   ATP + Coenzyme A + Fatty acid (Anteiso-C15:0) <=> fa4coa,Anteiso-C15:0 CoA Anteisopentadecanoyl-CoA + AMP + Diphosphate  (cytosol)
   Genes: g.1107.peg.1222 or g.1107.peg.1308

96. fatty-acid--CoA ligase (ANTEISO17)
   ATP + Coenzyme A + Fatty acid (Anteiso-C17:0) <=> fa12coa,Anteiso-C17:0 CoA Anteisoheptadecanoyl-CoA + AMP + Diphosphate  (cytosol)
   Genes: g.1107.peg.1222 or g.1107.peg.1308

97. fatty-acid--CoA ligase (ISO14)
   ATP + Coenzyme A + Fatty acid (Iso-C14:0) <=> AMP + fa1coa,Iso-C14:0 CoA Isotetradecanoyl-CoA + Diphosphate  (cytosol)
   Genes: g.1107.peg.1222 or g.1107.peg.1308

98. fatty-acid--CoA ligase (ISO15)
   ATP + Coenzyme A + Fatty acid (Iso-C15:0) <=> AMP + fa3coa,Iso-C15:0 CoA Isopentadecanoyl-CoA + Diphosphate  (cytosol)
   Genes: g.1107.peg.1222 or g.1107.peg.1308

99. fatty-acid--CoA ligase (ISO16)
   ATP + Coenzyme A + Fatty acid (iso-C16:0) <=> AMP + fa6coa,Iso-C16:0 CoA Isohexadecanoyl-CoA + Diphosphate  (cytosol)
   Genes: g.1107.peg.1308 or g.1107.peg.1222

100. fatty-acid--CoA ligase (ISO17)
   ATP + Coenzyme A + Fatty acid (Iso-C17:0) <=> AMP + fa11coa, Iso-C17:0 CoA Isoheptadecanoyl-CoA + Diphosphate  (cytosol)
   Genes: g.1107.peg.1222 or g.1107.peg.1308

101. beta-ketoacyl-ACP synthase, EC 2.3.1.-, 2.3.1.179, 2.3.1.180
   Acetyl-ACP + proton + Malonyl-[acyl-carrier protein] => acyl carrier protein + Acetoacetyl-ACP + carbon dioxide  (cytosol)
   Genes: g.1107.peg.791 and g.1107.peg.566

102. 3-oxoacyl-[acyl-carrier-protein] reductase (n-C4:0), EC 1.1.1.100
   Acetoacetyl-ACP + proton + Nicotinamide adenine dinucleotide phosphate - reduced <=> (3R)-3-Hydroxyacyl-[acyl-carrier protein] + Nicotinamide adenine dinucleotide phosphate  (cytosol)
   Genes: g.1107.peg.1519 or g.1107.peg.465

Genes: g.1107.peg.1519, g.1107.peg.465, g.1107.peg.791, g.1107.peg.566, g.1107.peg.1308, g.1107.peg.1222